One subsystem of bin_022 (David-Lee86/min-com-choc), a genome-scale metabolic model of an organism or community that the file does not name: 9 reactions and 8 genes.

1. 5-Formyltetrahydrofolate cyclo-ligase (ADP-forming)
   a (6S)-5-formyltetrahydrofolate + ATP -> a 5,10-methenyltetrahydrofolate + ADP + phosphate  (cytosol)
   Genes: (bin_022_contig72_136390_136671_+) or (bin_022_contig72_136690_136914_+)

2. 5,10-Methenyltetrahydrofolate 5-hydrolase(decyclizing)
   a 5,10-methenyltetrahydrofolate + H2O <-> an N10-formyltetrahydrofolate + H+  (cytosol)
   Genes: (bin_022_contig14_105325_105888_-) or (bin_022_contig14_105842_106249_-)

3. 5,10-methylenetetrahydrofolate:NADP+ oxidoreductase
   a 5,10-methylenetetrahydrofolate + NADP+ <-> a 5,10-methenyltetrahydrofolate + NADPH  (cytosol)
   Genes: (bin_022_contig14_105325_105888_-) or (bin_022_contig14_105842_106249_-)

4. 5-Methyltetrahydrofolate:L-homocysteine S-methyltransferase
   L-homocysteine + a 5-methyltetrahydrofolate -> L-methionine + a tetrahydrofolate  (cytosol)
   Genes: (bin_022_contig46_172393_174537_+) or (bin_022_contig46_171732_172388_+) or (bin_022_contig46_171029_172129_+)

5. glycine synthase
   glycine + a tetrahydrofolate + NAD+ -> a 5,10-methylenetetrahydrofolate + ammonium + CO2 + NADH  (cytosol)

6. RXN-22438
   a 5,10-methylenetetrahydrofolate + NADH + H+ -> a 5-methyltetrahydrofolate + NAD+  (cytosol)

7. 5,10-Methylenetetrahydrofolate:dUMP C-methyltransferase
   a 5,10-methylenetetrahydrofolate + dUMP -> dTMP + a 7,8-dihydrofolate  (cytosol)

8. 5,6,7,8-Tetrahydrofolate:NADP+ oxidoreductase
   a 7,8-dihydrofolate + NADPH + H+ -> a tetrahydrofolate + NADP+  (cytosol)

9. 5,10-Methylenetetrahydrofolate:glycine hydroxymethyltransferase
   L-serine + a tetrahydrofolate <-> glycine + a 5,10-methylenetetrahydrofolate + H2O  (cytosol)
   Genes: bin_022_contig102_6099_7442_-

Genes: bin_022_contig46_172393_174537_+, bin_022_contig46_171732_172388_+, bin_022_contig46_171029_172129_+, bin_022_contig14_105325_105888_-, bin_022_contig14_105842_106249_-, bin_022_contig102_6099_7442_-, bin_022_contig72_136390_136671_+, bin_022_contig72_136690_136914_+

Subsystem: N10-formyl-tetrahydrofolate biosynthesis